Pathway: Ribosome biogenesis in eukaryotes - Ralstonia pickettii 12D
KEGG pathway rpf03008
Organism: Ralstonia pickettii 12D (Prokaryotes > Bacteria > Betaproteobacteria > Ralstonia)
The steps and any description are KEGG's general ones. This genome's genes are matched to them by orthology.
Class: Genetic Information Processing > Translation

## Genes
  Rpic12D_0993: ribonuclease III [K03685; EC 3.1.26.3]
  Rpic12D_0884: Exonuclease RNase T and DNA polymerase III [K13288; EC 3.1.-.-]
